# Monobactam biosynthesis - Chlamydia trachomatis E/150
KEGG pathway ctk00261
Organism: Chlamydia trachomatis E/150 (Prokaryotes > Bacteria > Chlamydiota > Chlamydia)
Genes are placed on KEGG's reference pathway by orthology. The organism may not use every step.
Class: Metabolism > Biosynthesis of other secondary metabolites

Reactions:
- L-Aspartate => 4-Phospho-L-aspartate. ATP + L-Aspartate <=> ADP + 4-Phospho-L-aspartate (R00480, EC 2.7.2.4). Catalysed by aspartate kinase: E150_01910.
- Pyruvate + L-Aspartate 4-semialdehyde => (2S,4S)-4-Hydroxy-2,3,4,5-tetrahydrodipicolinate. L-Aspartate 4-semialdehyde + Pyruvate <=> (2S,4S)-4-Hydroxy-2,3,4,5-tetrahydrodipicolinate + H2O (R10147, EC 4.3.3.7). Catalysed by 4-hydroxy-tetrahydrodipicolinate synthase: E150_01905.
- (2S,4S)-4-Hydroxy-2,3,4,5-tetrahydrodipicolinate => 2,3,4,5-Tetrahydrodipicolinate. 2,3,4,5-Tetrahydrodipicolinate + NAD+ + H2O <=> (2S,4S)-4-Hydroxy-2,3,4,5-tetrahydrodipicolinate + NADH + H+ (R04198, EC 1.17.1.8). Catalysed by 4-hydroxy-tetrahydrodipicolinate reductase: E150_01920.
- (2S,4S)-4-Hydroxy-2,3,4,5-tetrahydrodipicolinate => 2,3,4,5-Tetrahydrodipicolinate. 2,3,4,5-Tetrahydrodipicolinate + NADP+ + H2O <=> (2S,4S)-4-Hydroxy-2,3,4,5-tetrahydrodipicolinate + NADPH + H+ (R04199, EC 1.17.1.8). Catalysed by 4-hydroxy-tetrahydrodipicolinate reductase: E150_01920.

Other genes on the map:
- E150_01915: aspartate-semialdehyde dehydrogenase [K00133; EC 1.2.1.11]
